Glyoxylate and dicarboxylate metabolism in an organism or community that the file does not name
Subsystem of SRR9220337.asm1 (Gibbons-Lab/2021_microbiome_course_data), a genome-scale metabolic model of an organism or community that the file does not name. It holds 5 reactions and 12 genes.
The model file names no subsystems; reactions are grouped by the subsystem or pathway that their identifiers have in BiGG, VMH, KEGG or MetaCyc, so a group may be only a fragment of its pathway.

1. 2-dehydro-3-deoxy-phosphogluconate aldolase, EC 4.1.3.16, 4.1.3.42
   4 Hydroxy 2 oxoglutarate ⇌ Glyoxylate + Pyruvate  (cytosol)
   Genes: k141_113_58 or k141_285_28

2. Glyoxylate oxidase
   Glyoxylate + H2O + NAD+ → 2 H+ + NADH + Oxalate  (cytosol)
   Genes: k141_815_17

3. Glycolate oxidase, EC 1.1.3.15
   Glycolate + O2 → Glyoxylate + Hydrogen peroxide  (cytosol)
   Genes: k141_269_44 or (k141_269_42 and k141_269_43) or (k141_269_42 and k141_269_43 and k141_269_44)

4. (3R)-3-Hydroxybutanoyl-CoA hydro-lyase, EC 4.2.1.55
   (R)-3-Hydroxybutyryl-CoA ⇌ Crotonoyl-CoA + H2O  (cytosol)
   Genes: k141_624_60 or k141_624_61 or k141_815_15 or k141_815_9

5. Tartronate semialdehyde reductase (NADP)
   2-Hydroxy-3-oxopropanoate + H+ + NADPH → (R)-Glycerate + NADP+  (cytosol)
   Genes: k141_196_17 or k141_578_131

Genes: k141_113_58, k141_285_28, k141_815_17, k141_269_44, k141_269_42, k141_269_43, k141_624_60, k141_624_61, k141_815_15, k141_815_9, k141_196_17, k141_578_131